Glycolysis/gluconeogenesis in Streptococcus pneumoniae GA54644
Subsystem of AGORA2 Streptococcus pneumoniae GA54644, a genome-scale metabolic model of Streptococcus pneumoniae GA54644, version 2.01. It holds 30 reactions and 28 genes.

reaction | equation | compartment | EC | gene rule | PMID
6-phospho-beta-glucosidase | Water + Salicin 6-phosphate -> 2-(Hydroxymethyl)phenol + D-Glucose 6-phosphate | cytosol | 3.2.1.86 | SPAR118_RS06845 or SPAR118_RS06170 | -
alpha-D-Glucose 6-phosphate ketol-isomerase | D-Glucose 6-phosphate <-> beta-D-glucose 6-phosphate | cytosol | 5.3.1.9 | SPAR118_RS13485 | -
beta-D-Glucose 6-phosphate ketol-isomerase | beta-D-glucose 6-phosphate <-> D-Fructose 6-phosphate | cytosol | 5.3.1.9 | SPAR118_RS13485 | -
Phosphofructokinase | ATP + D-Fructose 6-phosphate -> ADP + D-Fructose 1,6-bisphosphate + proton | cytosol | 2.7.1.11 | 760859.3.862_22.peg | -
Fructose-Bisphosphate Aldolase | D-Fructose 1,6-bisphosphate <-> Dihydroxyacetone phosphate + Glyceraldehyde 3-phosphate | cytosol | 4.1.2.13 | 760859.3.576_5.peg | -
Triose-Phosphate Isomerase | Dihydroxyacetone phosphate <-> Glyceraldehyde 3-phosphate | cytosol | 5.3.1.1 | 760859.3.1580_45.peg | -
glyceraldehyde-3-phosphate dehydrogenase (NADP+) irreversible | Glyceraldehyde 3-phosphate + Water + Nicotinamide adenine dinucleotide phosphate -> 3-Phospho-D-glycerate + 2 proton + Nicotinamide adenine dinucleotide phosphate - reduced | cytosol | - | SPAR118_RS08825 | -
Phosphoglycerate Kinase | 3-Phospho-D-glycerate + ATP <-> 3-Phospho-D-glyceroyl phosphate + ADP | cytosol | 2.7.2.3 | 760859.3.482_30.peg | -
Glyceraldehyde-3-Phosphate Dehydrogenase | Glyceraldehyde 3-phosphate + Nicotinamide adenine dinucleotide + hydrogenphosphate <-> 3-Phospho-D-glyceroyl phosphate + proton + Nicotinamide adenine dinucleotide - reduced | cytosol | 1.2.1.12, 1.2.1.59 | 760859.3.1991_11.peg | -
D-Glyceraldehyde-3-phosphate:NADP+ oxidoreductase(phosphorylating) | Glyceraldehyde 3-phosphate + Nicotinamide adenine dinucleotide phosphate + hydrogenphosphate <-> 3-Phospho-D-glyceroyl phosphate + proton + Nicotinamide adenine dinucleotide phosphate - reduced | cytosol | 1.2.1.13, 1.2.1.59 | 760859.3.1120_12.peg | -
Phosphoglycerate Mutase | D-Glycerate 2-phosphate <-> 3-Phospho-D-glycerate | cytosol | 5.4.2.1, 5.4.2.11, 5.4.2.12 | 760859.3.1645_33.peg | -
Glucose-6-Phosphate Isomerase | D-Glucose 6-phosphate <-> D-Fructose 6-phosphate | cytosol | 5.3.1.9 | 760859.3.2053_27.peg | -
Phosphoglucomutase | D-Glucose 1-phosphate <-> D-Glucose 6-phosphate | cytosol | 5.4.2.2, 5.4.2.5, 5.4.2.8 | SPAR118_RS10335 | -
Salicin 6 phosphate glucohydrolase | Water + Salicin 6-phosphate -> 2-(Hydroxymethyl)phenol + beta-D-glucose 6-phosphate | cytosol | 3.2.1.86 | SPAR118_RS06170 or SPAR118_RS06845 | -
Arbutin 6-phosphate glucohydrolase | Arbutin 6-phosphate + Water -> D-Glucose 6-phosphate + Hydroquinone | cytosol | 3.2.1.86 | SPAR118_RS06845 or SPAR118_RS06170 | -
Arbutin 6-phosphate glucohydrolase | Arbutin 6-phosphate + Water -> beta-D-glucose 6-phosphate + Hydroquinone | cytosol | 3.2.1.86 | SPAR118_RS06845 or SPAR118_RS06170 | -
Acetyl Coenzyme A Synthetase | Acetate + ATP + Coenzyme A -> Acetyl-CoA + AMP + Diphosphate | cytosol | 6.2.1.1 | - | -
pyruvate dehydrogenase (dihydrolipoamide) reversible | S-Acetyldihydrolipoamide + Coenzyme A <-> Acetyl-CoA + dihydrolipoamide | cytosol | 2.3.1.12 | SPAR118_RS08930 | -
pyruvate dehydrogenase (dihydrolipoamide dehydrogenase) | dihydrolipoamide + Nicotinamide adenine dinucleotide -> proton + lipoamide + Nicotinamide adenine dinucleotide - reduced | cytosol | 1.8.1.4 | SPAR118_RS08925 or SPAR118_RS11030 | -
alcohol dehydrogenase (ethanol) | Ethanol + Nicotinamide adenine dinucleotide <-> Acetaldehyde + proton + Nicotinamide adenine dinucleotide - reduced | cytosol | 1.1.1.1, 1.1.1.71 | SPAR118_RS12175 or SPAR118_RS04955 | -
6-phospho-beta-glucosidase | 6-Phospho-beta-D-glucosyl-(1,4)-D-glucose + Water -> D-Glucose 6-phosphate + D-glucose | cytosol | 3.2.1.86 | SPAR118_RS06170 or SPAR118_RS06845 | -
aldose 1-epimerase (glucose), reversible | beta D-glucose <-> D-glucose | cytosol | 5.1.3.3 | SPAR118_RS03895 | -
Hexokinase (D-Glucose:ATP) | ATP + D-glucose -> ADP + D-Glucose 6-phosphate + proton | cytosol | 2.7.1.1, 2.7.1.2 | SPAR118_RS06570 | -
Enolase | D-Glycerate 2-phosphate <-> Water + Phosphoenolpyruvate | cytosol | 4.2.1.11 | 760859.3.1129_3.peg | -
Pyruvate Kinase | ADP + proton + Phosphoenolpyruvate -> ATP + Pyruvate | cytosol | 2.7.1.40 | 760859.3.863_36.peg | -
L-Lactate Dehydrogenase | L-lactate + Nicotinamide adenine dinucleotide <-> proton + Nicotinamide adenine dinucleotide - reduced + Pyruvate | cytosol | 1.1.1.27 | SPAR118_RS09175 | -
fructose-1-phosphate kinase | ATP + D-Fructose 1-phosphate -> ADP + D-Fructose 1,6-bisphosphate + proton | cytosol | 2.7.1.56 | SPAR118_RS07540 and SPAR118_RS09045 | -
glucose-1-phosphate adenylyltransferase | ATP + D-Glucose 1-phosphate + proton -> ADP alpha-D-glucoside(2-) + Diphosphate | cytosol | 2.7.7.27 | SPAR118_RS08835 and SPAR118_RS08840 | -
ATPD-glucose 6-phosphotransferase | ATP + beta D-glucose -> ADP + beta-D-glucose 6-phosphate + proton | cytosol | 2.7.1.1 | SPAR118_RS06570 | -
Phosphofructokinase | ATP + D-Tagatose 6-phosphate -> ADP + proton + D-Tagatose 1,6-biphosphate | cytosol | 2.7.1.11 | (SPAR118_RS07540 and SPAR118_RS09045) or SPAR118_RS07635 | -